A KEGG organism pathway
Organism: Streptomyces sp. RPA4-5 (Prokaryotes > Bacteria > Actinomycetota > Streptomyces)
Derived from the reference map by orthology, which does not show that the pathway is active here.

Reaction sequence 1 (genes listed for only part of it):
(1) Acetyl-CoA + Oxaloacetate <=> Citrate. Citrate + CoA <=> Acetyl-CoA + H2O + Oxaloacetate (R00351, EC 2.3.3.1). Catalysed by citrate synthase: HEP86_15150, HEP86_24655, HEP86_29910.
(2) Citrate <=> cis-Aconitate. Citrate <=> cis-Aconitate + H2O (R01325, EC 4.2.1.3). Catalysed by aconitate hydratase A / 2-methylisocitrate dehydratase: acnA (HEP86_30770).
(3) cis-Aconitate <=> Isocitrate. Isocitrate <=> cis-Aconitate + H2O (R01900, EC 4.2.1.3). Catalysed by aconitate hydratase A / 2-methylisocitrate dehydratase: acnA.
(4) Isocitrate => Glyoxylate. Isocitrate <=> Succinate + Glyoxylate (R00479, EC 4.1.3.1). Catalysed by isocitrate/methylisocitrate lyase: aceA (HEP86_03105).
(5) Acetyl-CoA + Glyoxylate => (S)-Malate. (S)-Malate + CoA <=> Acetyl-CoA + H2O + Glyoxylate (R00472, EC 2.3.3.9). Catalysed by malate synthase: HEP86_03110, HEP86_32005. Alternatively: L-Malyl-CoA <=> Acetyl-CoA + Glyoxylate (R00473, EC 4.1.3.24). Catalysed by malyl-CoA/(S)-citramalyl-CoA lyase: HEP86_38235. Then: L-Malyl-CoA + H2O <=> (S)-Malate + CoA (R10612). No gene is listed for this reaction.
(6) (S)-Malate <=> Oxaloacetate. (S)-Malate + NAD+ <=> Oxaloacetate + NADH + H+ (R00342, EC 1.1.1.37). Catalysed by malate dehydrogenase: HEP86_25030.

Reaction sequence 2:
(1) Propanoyl-CoA => (S)-Methylmalonyl-CoA. ATP + Propanoyl-CoA + HCO3- <=> ADP + Orthophosphate + (S)-Methylmalonyl-CoA (R01859, EC 6.4.1.3). Catalysed by acetyl-CoA/propionyl-CoA/long-chain acyl-CoA carboxylase, biotin carboxylase, biotin carboxyl carrier protein: HEP86_25625; propionyl-CoA/long-chain acyl-CoA carboxylase carboxyl transferase subunit: HEP86_25660; acyl-CoA carboxylase epsilon subunit: HEP86_25655.
(2) (S)-Methylmalonyl-CoA => (R)-Methylmalonyl-CoA. (R)-Methylmalonyl-CoA <=> (S)-Methylmalonyl-CoA (R02765, EC 5.1.99.1). Catalysed by methylmalonyl-CoA/ethylmalonyl-CoA epimerase: mce (HEP86_27740).
(3) (R)-Methylmalonyl-CoA <=> Succinyl-CoA (R00833, EC 5.4.99.2). Catalysed by methylmalonyl-CoA mutase: scpA (HEP86_02060), HEP86_02065, scpA (HEP86_33390); methylmalonyl-CoA mutase, N-terminal domain: HEP86_25355.

Reaction sequence 3 (genes listed for only part of it):
(1) Acetyl-CoA => Acetoacetyl-CoA. 2 Acetyl-CoA <=> CoA + Acetoacetyl-CoA (R00238, EC 2.3.1.9). Catalysed by acetyl-CoA C-acetyltransferase: HEP86_06665, HEP86_16725, HEP86_27745, HEP86_33550.
(2) Acetoacetyl-CoA => (R)-3-Hydroxybutanoyl-CoA. Reaction R01977. No gene is listed for this step.
(3) (R)-3-Hydroxybutanoyl-CoA => Crotonoyl-CoA. Reaction R03027. No gene is listed for this step.
(4) Crotonoyl-CoA => (2S)-Ethylmalonyl-CoA. (2S)-Ethylmalonyl-CoA + NADP+ <=> Crotonoyl-CoA + CO2 + NADPH + H+ (R09291, EC 1.3.1.85). Catalysed by crotonyl-CoA carboxylase/reductase: ccrA (HEP86_36925).
(5) (2S)-Ethylmalonyl-CoA <=> (2R)-Ethylmalonyl-CoA (R09979, EC 5.1.99.1). Catalysed by methylmalonyl-CoA/ethylmalonyl-CoA epimerase: mce.
(6) (2R)-Ethylmalonyl-CoA <=> (2S)-Methylsuccinyl-CoA (R09292, EC 5.4.99.63). Catalysed by ethylmalonyl-CoA mutase: HEP86_32935.
(7) (2S)-Methylsuccinyl-CoA => 2-Methylfumaryl-CoA. Reaction R09293. No gene is listed for this step.
(8) 2-Methylfumaryl-CoA => L-erythro-3-Methylmalyl-CoA. Reaction R05076. No gene is listed for this step.
(9) L-erythro-3-Methylmalyl-CoA => Propanoyl-CoA + Glyoxylate. Propanoyl-CoA + Glyoxylate <=> L-erythro-3-Methylmalyl-CoA (R00934, EC 4.1.3.24). Catalysed by malyl-CoA/(S)-citramalyl-CoA lyase: HEP86_38235.
(10) Glyoxylate <=> L-Malyl-CoA. Reaction R00473 (HEP86_38235), as in step 5 of reaction sequence 1.
(11) L-Malyl-CoA => (S)-Malate. Reaction R10612. No gene is listed for this step.
(12) From the product of step 9: Propanoyl-CoA => (S)-Methylmalonyl-CoA. Reaction R01859 (HEP86_25625, HEP86_25660, HEP86_25655), as in step 1 of reaction sequence 2.
(13) (S)-Methylmalonyl-CoA => (R)-Methylmalonyl-CoA. Reaction R02765 (mce), as in step 2 of reaction sequence 2.
(14) (R)-Methylmalonyl-CoA => Succinyl-CoA. Reaction R00833 (scpA, HEP86_02065, HEP86_25355), as in step 3 of reaction sequence 2.

Further reactions:
  2-Phosphoglycolate => Glycolate. 2-Phosphoglycolate + H2O <=> Glycolate + Orthophosphate (R01334, EC 3.1.3.18). Catalysed by phosphoglycolate phosphatase: HEP86_24390, HEP86_30655.
  Glycolate + Oxygen <=> Glyoxylate + Hydrogen peroxide (R00475, EC 1.1.3.15). Catalysed by glycolate dehydrogenase FAD-linked subunit: HEP86_15925.
  Hydrogen peroxide => Oxygen. 2 Hydrogen peroxide <=> Oxygen + 2 H2O (R00009, EC 1.11.1.6). Catalysed by catalase: HEP86_26175, HEP86_26905, HEP86_31900.
  Glyoxylate + L-Glutamate => 2-Oxoglutarate + Glycine. Glycine + 2-Oxoglutarate <=> Glyoxylate + L-Glutamate (R00372, EC 2.6.1.-). Catalysed by 2-aminoadipate transaminase: HEP86_17585.
  Glyoxylate => Glycine. L-Alanine + Glyoxylate <=> Pyruvate + Glycine (R00369, EC 2.6.1.-). Catalysed by 2-aminoadipate transaminase: HEP86_17585.
  Glycine => L-Serine. 5,10-Methylenetetrahydrofolate + Glycine + H2O <=> Tetrahydrofolate + L-Serine (R00945, EC 2.1.2.1). Catalysed by glycine hydroxymethyltransferase: HEP86_25235, HEP86_27585, HEP86_28120.
  Glycine => Ammonia. Glycine + Tetrahydrofolate + NAD+ <=> 5,10-Methylenetetrahydrofolate + Ammonia + CO2 + NADH + H+ (R01221, EC 1.4.1.27). Catalysed by glycine cleavage system P protein (glycine dehydrogenase): gcvP (HEP86_06345); dihydrolipoyl dehydrogenase: lpdA (HEP86_12095), lpdA (HEP86_31080); glycine cleavage system T protein (aminomethyltransferase): gcvT (HEP86_28130); glycine cleavage system H protein: gcvH (HEP86_28125).
  Glyoxylate => 2-Hydroxy-3-oxopropanoate. 2 Glyoxylate <=> 2-Hydroxy-3-oxopropanoate + CO2 (R00013, EC 4.1.1.47). Catalysed by tartronate-semialdehyde synthase: gcl (HEP86_37645).
  Formate <=> CO2. Formate + NAD+ <=> H+ + CO2 + NADH (R00519, EC 1.17.1.9). Catalysed by formate dehydrogenase: HEP86_34800; formate dehydrogenase subunit gamma: HEP86_09525.
  2-Oxoglutarate + Glyoxylate => 2-Hydroxy-3-oxoadipate. 2-Hydroxy-3-oxoadipate + CO2 <=> 2-Oxoglutarate + Glyoxylate (R00474, EC 2.2.1.5). Catalysed by multifunctional 2-oxoglutarate metabolism enzyme: HEP86_27375.
  Glycolate => Glyoxylate. Glycolate + Acceptor <=> Glyoxylate + Reduced acceptor (R00476, EC 1.1.99.14). Catalysed by glycolate dehydrogenase FAD-linked subunit: HEP86_15925.
  L-Glutamate => L-Glutamine. ATP + L-Glutamate + Ammonia <=> ADP + Orthophosphate + L-Glutamine (R00253, EC 6.3.1.2). Catalysed by glutamine synthetase: HEP86_09045, glnA (HEP86_12180), HEP86_12275, HEP86_12475, HEP86_31985, HEP86_34085.
  Hydroxypyruvate <=> 2-Hydroxy-3-oxopropanoate (R01394, EC 5.3.1.22). Catalysed by hydroxypyruvate isomerase: HEP86_31910.
  D-Glycerate <=> 2-Hydroxy-3-oxopropanoate. D-Glycerate + NAD+ <=> 2-Hydroxy-3-oxopropanoate + NADH + H+ (R01745, EC 1.1.1.60). Catalysed by 2-hydroxy-3-oxopropionate reductase: HEP86_31905, HEP86_37650.
  D-Glycerate <=> 2-Hydroxy-3-oxopropanoate. D-Glycerate + NADP+ <=> 2-Hydroxy-3-oxopropanoate + NADPH + H+ (R01747, EC 1.1.1.60). Catalysed by 2-hydroxy-3-oxopropionate reductase: HEP86_31905, HEP86_37650.
  D-Glycerate => 2-Phospho-D-glycerate. D-Glycerate + ATP <=> 2-Phospho-D-glycerate + ADP (R08572, EC 2.7.1.165). Catalysed by glycerate 2-kinase: HEP86_32905.
  Acetate => Acetyl-CoA. ATP + Acetate + CoA <=> AMP + Diphosphate + Acetyl-CoA (R00235, EC 6.2.1.1). Catalysed by acetyl-CoA synthetase: acsA (HEP86_02440), acs (HEP86_22440), HEP86_31845.
  4-Hydroxy-2-oxoglutarate <=> Pyruvate + Glyoxylate (R00470, EC 4.1.3.42). Catalysed by 2-dehydro-3-deoxyphosphogluconate aldolase / (4S)-4-hydroxy-2-oxoglutarate aldolase: eda (HEP86_12815), HEP86_13270, eda (HEP86_32075).
  N-Formylderivatives => Formate. Formamide + H2O <=> Formate + Ammonia (R00524, EC 3.5.1.49). Catalysed by formamidase: HEP86_34775.
  N-Formylderivatives => Formate. 10-Formyltetrahydrofolate + H2O <=> Formate + Tetrahydrofolate (R00944, EC 3.5.1.10). Catalysed by formyltetrahydrofolate deformylase: purU (HEP86_24740).

Compounds on the reference map, across all species:
Oxygen; CO2; Ammonia; Pyruvate; Acetyl-CoA; L-Glutamate; 2-Oxoglutarate; Hydrogen peroxide; Acetate; Oxaloacetate; Glycine; Succinate; Glyoxylate; L-Aspartate; Formate; L-Glutamine; L-Serine; Succinyl-CoA; Propanoyl-CoA; Glycerone phosphate; Butanoyl-CoA; (S)-Malate; Citrate; Glycolate; Hydroxypyruvate; 3-Phospho-D-glycerate; Oxalate; D-Glycerate; Glycolaldehyde; Isocitrate; Oxalyl-CoA; Acetoacetyl-CoA; cis-Aconitate; meso-Tartaric acid; 2-Phospho-D-glycerate; (S)-Methylmalonyl-CoA; Formyl-CoA; Crotonoyl-CoA; Pentanoyl-CoA; (R,R)-Tartaric acid; Dihydroxyfumarate; 2-Phosphoglycolate; 4-Hydroxy-2-oxoglutarate; 2-Hydroxy-3-oxopropanoate; D-Ribulose 1,5-bisphosphate; (R)-Methylmalonyl-CoA; Ethylene glycol; Mesaconate; 3-Ethylmalate; 3-Oxalomalate; 3-Propylmalate; Formyl phosphate; 2-Hydroxy-3-oxoadipate; 2-Hydroxy-3-oxosuccinate; trans-2,3-Epoxysuccinate; (R)-3-Hydroxybutanoyl-CoA; L-threo-3-Methylaspartate; L-Malyl-CoA; Iminoaspartate; L-erythro-3-Methylmalyl-CoA; 2-Methylfumaryl-CoA; N-Formylderivatives; (2S)-Ethylmalonyl-CoA; (2S)-Methylsuccinyl-CoA; D-erythro-3-Hydroxyaspartate; (2R)-Ethylmalonyl-CoA; D-Ribulose 1-phosphate

Name of this pathway: Glyoxylate and dicarboxylate metabolism - Streptomyces sp. RPA4-5
KEGG pathway srpa00630
Class: Metabolism > Carbohydrate metabolism

Modules complete in this genome:
  Glyoxylate cycle (M00012)
  Propanoyl-CoA metabolism, propanoyl-CoA => succinyl-CoA (M00741)
  Glycine cleavage system (M00621)

Related pathways:
  Glycolysis / Gluconeogenesis; Citrate cycle (TCA cycle); Pentose phosphate pathway; Ascorbate and aldarate metabolism; Fatty acid degradation; Purine metabolism; Alanine, aspartate and glutamate metabolism; Glycine, serine and threonine metabolism; Cysteine and methionine metabolism; Pyruvate metabolism; Carbon fixation by Calvin cycle; Vitamin B6 metabolism; Nitrogen metabolism
